Tryptophan metabolism in Fusobacterium nucleatum subsp animalis 7 1
Subsystem of AGORA2 Fusobacterium nucleatum subsp animalis 7 1, a genome-scale metabolic model of Fusobacterium nucleatum subsp animalis 7 1, version 2.01. It holds 6 reactions and 4 genes.

reaction | equation | compartment | EC | gene rule | PMID
ACACT1r: Acetyl Coenzyme A C-Acetyltransferase | 2 Acetyl-CoA <-> Acetoacetyl-CoA + CoA | cytosol | 2.3.1.9 | 457405.3.peg.884 or 457405.3.peg.884 | -
ANS: anthranilate synthase | chorismate + L-glutamine -> anthranilate + L-glutamate + H+ + Pyruvate | cytosol | 4.1.3.27 | 457405.1.325_2.peg | -
TRPS1: tryptophan synthase (indoleglycerol phosphate) | C-(3-Indolyl)-glycerol 3-phosphate + L-serine -> Glyceraldehyde 3-phosphate + H2O + L-tryptophan | cytosol | 4.2.1.20 | 457405.1.1534_11.peg | -
TRPAS2i: Tryptophanase (L-tryptophan) irreversible | H2O + L-tryptophan -> Indole + Ammonium + Pyruvate | cytosol | - | - | -
TRPS2: tryptophan synthase (indole) | Indole + L-serine -> H2O + L-tryptophan | cytosol | 4.2.1.122, 4.2.1.20 | 457405.3.peg.1023 | -
TRPS3: tryptophan synthase (indoleglycerol phosphate) | C-(3-Indolyl)-glycerol 3-phosphate -> Glyceraldehyde 3-phosphate + Indole | cytosol | 4.1.2.8, 4.2.1.20 | 457405.3.peg.1023 | -